Pyruvate metabolism in Staphylococcus aureus subsp aureus 21262
Subsystem of AGORA2 Staphylococcus aureus subsp aureus 21262, a genome-scale metabolic model of Staphylococcus aureus subsp aureus 21262, version 2.01. It holds 22 reactions and 26 genes.

1. aldehyde dehydrogenase (aminoacetaldehyde, nad[c]) (AACGLYDH), EC 1.2.1.3
   Aminoacetaldehyde + H2O + NAD+ <-> Glycine + 2 H+ + NADH  (cytosol)
   Genes: SA21262_RS15990 or SA21262_RS08045
   MetaNetX MNXR27865

2. acetoin dehydrogenase (ACTD), EC 1.1.1.5
   (R)-Acetoin + NAD+ -> Diacetyl + H+ + NADH  (cytosol)
   Genes: SA21262_RS06815
   MetaNetX MNXR15024

3. 2-Oxogluterate synthase (AKGS), EC 1.2.4.2, 1.8.1.4, 2.3.1.61
   CO2 + NADH + Succinyl-CoA -> 2-Oxoglutarate + CoA + NAD+  (cytosol)
   Genes: SA21262_RS14015 or SA21262_RS14020
   MetaNetX MNXR595

4. alcohol dehydrogenase (glycerol) (ALCD19), EC 1.1.1.1
   D-Glyceraldehyde + H+ + NADH <-> Glycerol + NAD+  (cytosol)
   Genes: SA21262_RS16735 or SA21262_RS04370
   MetaNetX MNXR68334

5. Dihydroxyacetone phosphotransferase (DHAPT), EC 2.7.1.121
   glycerone + Phosphoenolpyruvate -> Dihydroxyacetone phosphate + Pyruvate  (cytosol)
   Genes: SA21262_RS16950 or SA21262_RS16950 or SA21262_RS16945 or SA21262_RS16940
   MetaNetX MNXR1539

6. D-Lactate Dehydrogenase (LDH_D), EC 1.1.1.28
   D-lactate + NAD+ <-> H+ + NADH + Pyruvate  (cytosol)
   Genes: SA21262_RS15675 or SA21262_RS16700
   Rhea 16372; KEGG R00704; MetaNetX MNXR101037

7. pyruvate formate lyase (PFL), EC 2.3.1.54
   CoA + Pyruvate -> Acetyl-CoA + Formate  (cytosol)
   Genes: SA21262_RS15035 or SA21262_RS15040
   MetaNetX MNXR4175

8. acetaldehyde dehydrogenase (acetylating) (ACALD), EC 1.2.1.10
   Acetaldehyde + CoA + NAD+ <-> Acetyl-CoA + H+ + NADH  (cytosol)
   Genes: SA21262_RS04370
   MetaNetX MNXR353

9. Acetyl-CoA:carbon-dioxide ligase (ADP-forming) (ACCOACL), EC 6.4.1.2
   Acetyl-CoA + Carboxybiotin-carboxyl-carrier protein -> Holocarboxylase (biotin covalent bound to Lys residue of apoC) + Malonyl-CoA  (cytosol)
   Genes: SA21262_RS11230 and SA21262_RS11225
   MetaNetX MNXR48676

10. phosphotransacetylase (PTAr), EC 2.3.1.8
   Acetyl-CoA + phosphate <-> Acetyl phosphate + CoA  (cytosol)
   Genes: SA21262_RS11900
   MetaNetX MNXR4502

11. acetate kinase (ACKr), EC 2.7.2.1
   Acetate + ATP <-> Acetyl phosphate + ADP  (cytosol)
   Genes: SA21262_RS11280
   MetaNetX MNXR390

12. acylphosphatase (2) (ACYP_2), EC 3.6.1.7
   Acetyl phosphate + H2O -> Acetate + H+ + phosphate  (cytosol)
   Genes: SA21262_RS14060
   MetaNetX MNXR461

13. pyruvate oxidase (POX), EC 1.2.2.2
   H2O + Pyruvate + Ubiquinone-8 -> Acetate + CO2 + Ubiquinol-8  (cytosol)
   Genes: SA21262_RS14765 or SA21262_RS14765
   MetaNetX MNXR55841

14. pyruvate decarboxylase (PYRDC), EC 4.1.1.1
   H+ + Pyruvate -> Acetaldehyde + CO2  (cytosol)
   Genes: SA21262_RS14890
   MetaNetX MNXR4550

15. Hydroxyacylglutathione Hydrolase (GLYOX), EC 3.1.2.6
   H2O + (R)-S-lactoylglutathionate(1-) -> Reduced glutathione + H+ + D-lactate  (cytosol)
   Genes: SA21262_RS10520
   Rhea 25248; KEGG R01736; MetaNetX MNXR100353

16. D-Lactate dehydrogenase irreversible (D_LACD), EC 1.1.2.4, 1.1.2.5
   2 Ferricytochrome c + D-lactate -> 2 Ferrocytochrome C + 2 H+ + Pyruvate  (cytosol)
   Genes: SA21262_RS15675 or SA21262_RS16700
   MetaNetX MNXR68632

17. D-lactate dehydrogenase (LDH_D2), EC 1.1.2.4
   D-lactate + Ubiquinone-8 -> Pyruvate + Ubiquinol-8  (cytosol)
   Genes: SA21262_RS15675 or SA21262_RS16700
   MetaNetX MNXR69308

18. Lactaldehyde Dehydrogenase (LCADi), EC 1.2.1.22
   H2O + (S)-lactaldehyde + NAD+ -> 2 H+ + L-lactate + NADH  (cytosol)
   Genes: SA21262_RS14805
   Rhea 14280; KEGG R01446; MetaNetX MNXR101018

19. L-Lactate dehydrogenase, irreversible (L_LACD)
   2 Ferricytochrome c + L-lactate -> 2 Ferrocytochrome C + 2 H+ + Pyruvate  (cytosol)
   Genes: SA21262_RS13365 or SA21262_RS06045

20. L-Lactate dehydrogenase (ubiquinone) (L_LACD2), EC 1.1.2.3
   L-lactate + Ubiquinone-8 -> Pyruvate + Ubiquinol-8  (cytosol)
   Genes: SA21262_RS13365 or SA21262_RS06045
   MetaNetX MNXR55668

21. L-Lactate dehydrogenase (menaquinone) (L_LACD3), EC 1.1.2.3
   L-lactate + Menaquinone 8 -> Menaquinol 8 + Pyruvate  (cytosol)
   Genes: SA21262_RS06045 or SA21262_RS13365
   MetaNetX MNXR69304

22. Malic Enzyme (NADP) (ME2), EC 1.1.1.40
   L-malate + NADP+ -> CO2 + NADPH + Pyruvate  (cytosol)
   Genes: SA21262_RS11235
   Rhea 18256; KEGG R00216; MetaNetX MNXR101443

Genes: SA21262_RS15990, SA21262_RS08045, SA21262_RS04370, SA21262_RS11230, SA21262_RS11225, SA21262_RS11280, SA21262_RS06815, SA21262_RS14060, SA21262_RS14015, SA21262_RS14020, SA21262_RS16735, SA21262_RS16950, SA21262_RS16945, SA21262_RS16940, SA21262_RS15675, SA21262_RS16700, SA21262_RS10520, SA21262_RS14805, SA21262_RS13365, SA21262_RS06045, SA21262_RS11235, SA21262_RS15035, SA21262_RS15040, SA21262_RS14765, SA21262_RS11900, SA21262_RS14890